Xenobiotics metabolism in Helicobacter pylori 908
Subsystem of AGORA2 Helicobacter pylori 908, a genome-scale metabolic model of Helicobacter pylori 908, version 2.01. It holds 22 reactions and 11 genes.
Reactions are grouped by the subsystem they have in other AGORA2 strains.

1. alcophosphamide:NAD+ oxidoreductase (APOR)
   Aldophosphamide + proton + Nicotinamide adenine dinucleotide - reduced ⇌ Alcophosphamide + Nicotinamide adenine dinucleotide  (cytoplasm)
   Genes: HP908_RS05150 or HP908_RS07195

2. 2-carboxybenzaldehyde dehydrogenase (CBZALDDH)
   Water + Nicotinamide adenine dinucleotide + o-Formylbenzoic acid ⇌ 2 proton + Nicotinamide adenine dinucleotide - reduced + Phthalate  (cytoplasm)
   Genes: WP_000860967.1 or HP908_RS05585

3. 2-chloro-2,5-dihydro-5-oxofuran-2-acetate lyase (CDHOFAL)
   proton + 2,3,5-Trichloro-cis,cis-muconate ⇌ Hydrochloric Acid + 2,5-Dichloro-carboxymethylenebut-2-en-4-olide  (cytoplasm)
   Genes: WP_014534053.1

4. 3-Chloro-cis,cis-muconate cycloisomerisation (CLMCI)
   3-Chloro-cis,cis-muconate + proton ⇌ Hydrochloric Acid + 4-Carboxymethylenebut-2-en-4-olide  (cytoplasm)
   Genes: WP_014534053.1

5. 2,5-Dichloro-cis,cis-muconate synthase (DCMS)
   Hydrochloric Acid + trans-2-Chlorodienelactone ⇌ 2,5-Dichloro-cis,cis-muconate + proton  (cytoplasm)
   Genes: WP_014534053.1

6. cis-3-Chloro-2-propene-1-ol:NAD+ oxidoreductase (CLPOR)
   cis-3-Chloro-2-propene-1-ol + Nicotinamide adenine dinucleotide ⇌ cis-3-Chloroallyl aldehyde + proton + Nicotinamide adenine dinucleotide - reduced  (cytoplasm)
   Genes: HP908_RS05150 or HP908_RS07195

7. 5-deoxy-5-fluorocytidine aminohydrolase (DOFCAH)
   5-Deoxy-5-fluorocytidine + Water + proton ⇌ 5-Deoxy-5-fluorouridine + Ammonium  (cytoplasm)
   Genes: HP908_RS02740

8. formaldehyde:NAD+ oxidoreductase (mycothiol-formylating) (FALDOR)
   formaldehyde + Mycothiol + Nicotinamide adenine dinucleotide ⇌ proton + Nicotinamide adenine dinucleotide - reduced + S-Formylmycothiol  (cytoplasm)
   Genes: HP908_RS05585 or WP_000860967.1

9. 5-fluoromuconolactone lyase (decyclizing) (FMLL)
   2-Fluoro-cis,cis-muconate + proton ⇌ 5-Fluoromuconolactone  (cytoplasm)
   Genes: WP_014534053.1

10. ATP:guanidinoethyyl-methyl-phosphate phosphotransferase (GEMPPT)
   ATP + Guanidinoethyl methyl phosphate ⇌ ADP + proton + N-Phosphoguanidinoethyl methyl phosphate  (cytoplasm)
   Genes: HP908_RS02165

11. Trichloroethanol:NAD+ Oxidoreductase (HMR_7038), EC 1.1.1.1
   Chloral Hydrate + proton + Nicotinamide adenine dinucleotide - reduced → Trichloroethanol + Water + Nicotinamide adenine dinucleotide  (cytoplasm)
   Genes: HP908_RS05150 or HP908_RS07195
   KEGG R07105

12. 4-Hydroxymethylsalicylaldehyde: NAD+ Oxidoreductase (HMSALDOR)
   2-Hydroxy-4-hydroxymethyl-benzaldehyde + Water + Nicotinamide adenine dinucleotide ⇌ 4-Hydroxymethylsalicylate + 2 proton + Nicotinamide adenine dinucleotide - reduced  (cytoplasm)
   Genes: HP908_RS05585 or WP_000860967.1

13. 1-Hydroxy-2-naphthaldehyde: NAD+ Oxidoreductase (HNALDOR)
   1-Hydroxy-2-naphthaldehyde + Water + Nicotinamide adenine dinucleotide ⇌ 1-Hydroxy-2-naphthoate + 2 proton + Nicotinamide adenine dinucleotide - reduced  (cytoplasm)
   Genes: HP908_RS05585 or WP_000860967.1

14. 4-hydroxy-5-phenyltetrahydro-1,3-oxazin-2-one:NAD+ oxidoreductase (HPTHOOR)
   4-Hydroxy-5-phenyltetrahydro-1,3-oxazin-2-one + Nicotinamide adenine dinucleotide ⇌ 5-Phenyl-1,3-oxazinane-2,4-dione + proton + Nicotinamide adenine dinucleotide - reduced  (cytoplasm)
   Genes: HP908_RS05150 or HP908_RS07195

15. ATP:5-methyldeoxycytidine-5-phosphate phosphotransferase (MDOCPPT)
   ATP + Deoxy-5-methylcytidylate ⇌ 5-Methyldeoxycytidine diphosphate + ADP  (cytoplasm)
   Genes: WP_001148063.1

16. 3-Methylsalicylaldehyde: NAD+ Oxidoreductase (MSALDOR)
   Water + 2-Hydroxy-3-methylbenzaldehyde + Nicotinamide adenine dinucleotide ⇌ 3-Methylsalicylate + 2 proton + Nicotinamide adenine dinucleotide - reduced  (cytoplasm)
   Genes: HP908_RS05585 or WP_000860967.1

17. 1-Naphthaldehyde: NAD+ Oxidoreductase (NPTHALDOR)
   1-Naphthaldehyde + Water + Nicotinamide adenine dinucleotide ⇌ alpha-Naphthoic acid + 2 proton + Nicotinamide adenine dinucleotide - reduced  (cytoplasm)
   Genes: WP_000860967.1 or HP908_RS05585

18. 2-Naphthaldehyde: NAD+ Oxidoreductase (NPTHLTOR)
   2-Naphthaldehyde + Water + Nicotinamide adenine dinucleotide ⇌ beta-Naphthoic acid + 2 proton + Nicotinamide adenine dinucleotide - reduced  (cytoplasm)
   Genes: HP908_RS05585 or WP_000860967.1

19. 2-phenyl-1,3-propanediol monocarbamate:NAD+ oxidoreductase (PPDMCOR)
   2-Phenyl-1,3-propanediol monocarbamate + Nicotinamide adenine dinucleotide ⇌ 3-Carbamoyl-2-phenylpropionaldehyde + proton + Nicotinamide adenine dinucleotide - reduced  (cytoplasm)
   Genes: HP908_RS07195 or HP908_RS05150

20. trans-3-Chloro-2-propene-1-ol:NAD+ oxidoreductase (TCLPOR)
   Nicotinamide adenine dinucleotide + trans-3-Chloro-2-propene-1-ol ⇌ proton + Nicotinamide adenine dinucleotide - reduced + trans-3-Chloroallyl aldehyde  (cytoplasm)
   Genes: HP908_RS07195 or HP908_RS05150

21. 6-thioinosine 5-monophosphate:NAD+ oxidoreductase (TIMNPOR)
   6-Thioinosine 5-monophosphate + Water + Nicotinamide adenine dinucleotide ⇌ 6-Thioxanthine 5-monophosphate + proton + Nicotinamide adenine dinucleotide - reduced  (cytoplasm)
   Genes: WP_001223736.1

22. ATP:viomycin O-phosphotransferase (VMCNPT)
   ATP + Viomycin ⇌ ADP + proton + O-Phosphoviomycin  (cytoplasm)
   Genes: HP908_RS03325 or WP_001279195.1